Helicobacter pylori 26695 (SystemsBioinformatics/cbmpy): GTP de novo Synthesis
Organism: Helicobacter pylori 26695
4 reactions and 4 genes.

1. IMP dehydrogenase (IMPD), EC 1.1.1.205
   H2O + IMP + NAD+ → H+ + NADH + Xanthosine 5'-phosphate  (cytosol)
   Genes: HP0829

2. GMP synthase (GMPS2), EC 6.3.5.2
   ATP + L-Glutamine + H2O + Xanthosine 5'-phosphate → AMP + L-Glutamate + GMP + 2 H+ + Diphosphate  (cytosol)
   Genes: guaA

3. Guanylate kinase (GMP:ATP) (GK1), EC 2.7.4.8
   ATP + GMP ⇌ ADP + GDP  (cytosol)
   Genes: gmk

4. Nucleoside-diphosphate kinase (ATP:GDP) (NDPK1), EC 2.7.4.6
   ATP + GDP ⇌ ADP + GTP  (cytosol)
   Genes: ndk